AGORA2 Aggregatibacter segnis ATCC 33393: Glycerophospholipid metabolism (part 1 of 2)
Organism: Aggregatibacter segnis ATCC 33393
176 reactions and 20 genes.

1. 14-methyl-hexa-decanoyl-ACP[acyl-carrier-protein] transferase (AIHPDCOATA), EC 2.3.1.180
   14-methyl-hexa-decanoyl-ACP + CoA ⇌ acyl carrier protein + fa12coa,Anteiso-C17:0 CoA Anteisoheptadecanoyl-CoA  (cytosol)
   Genes: fabD [DQN58_RS04045]

2. 2-methylbutanoyl-CoA[acyl-carrier-protein] transferase (2MBCOATA), EC 2.3.1.180
   2-methylbutanoyl-CoA(4-) + acyl carrier protein ⇌ 2-methylbutanoyl-ACP,2-methylbutyryl-ACP + CoA  (cytosol)
   Genes: fabD [DQN58_RS04045]

3. 12-methyl-tetra-decanoyl-ACP[acyl-carrier-protein] transferase (AIPDCOATA), EC 2.3.1.180
   12-methyl-tetra-decanoyl-ACP + CoA ⇌ acyl carrier protein + fa4coa,Anteiso-C15:0 CoA Anteisopentadecanoyl-CoA  (cytosol)
   Genes: fabD [DQN58_RS04045]

4. 2-methylpropionyl-CoA[acyl-carrier-protein] transferase (IBCOATA), EC 2.3.1.180
   acyl carrier protein + isobutyryl-CoA(4-) ⇌ 2-methylpropionyl-ACP,isobutyryl-ACP + CoA  (cytosol)
   Genes: fabD [DQN58_RS04045]

5. 14-methyl-pentadecanoyl-ACP[acyl-carrier-protein] transferase (IHDCOATA), EC 2.3.1.180
   14-methyl-pentadecanoyl-ACP + CoA ⇌ acyl carrier protein + fa6coa,Iso-C16:0 CoA Isohexadecanoyl-CoA  (cytosol)
   Genes: fabD [DQN58_RS04045]

6. 15-methyl-hexa-decanoyl-ACP[acyl-carrier-protein] transferase (IHPDCOATA), EC 2.3.1.180
   15-methyl-hexa-decanoyl-ACP + CoA ⇌ acyl carrier protein + fa11coa, Iso-C17:0 CoA Isoheptadecanoyl-CoA  (cytosol)
   Genes: fabD [DQN58_RS04045]

7. 13-methyl-tetra-decanoyl-ACP[acyl-carrier-protein] transferase (IPDCOATA), EC 2.3.1.180
   13-methyl-tetra-decanoyl-ACP + CoA ⇌ acyl carrier protein + fa3coa,Iso-C15:0 CoA Isopentadecanoyl-CoA  (cytosol)
   Genes: fabD [DQN58_RS04045]

8. 12-methyl-tridecanoyl-ACP[acyl-carrier-protein] transferase (ITDCOATA), EC 2.3.1.180
   12-methyl-tridecanoyl-ACP + CoA ⇌ acyl carrier protein + fa1coa,Iso-C14:0 CoA Isotetradecanoyl-CoA  (cytosol)
   Genes: fabD [DQN58_RS04045]

9. 3-methylbutanoyl-CoA[acyl-carrier-protein] transferase (IVCOATA), EC 2.3.1.180
   acyl carrier protein + Isovaleryl-CoA ⇌ 3-methylbutanoyl-ACP,isovaleryl-ACP + CoA  (cytosol)
   Genes: fabD [DQN58_RS04045]

10. hexadecanoyl-ACP[acyl-carrier-protein] transferase (PMTCOATA), EC 2.3.1.180
   CoA + Palmitoyl-ACP (n-C16:0ACP) ⇌ acyl carrier protein + Palmitoyl-CoA (n-C16:0CoA)  (cytosol)
   Genes: fabD [DQN58_RS04045]

11. stearyl-ACP[acyl-carrier-protein] transferase (STCOATA), EC 2.3.1.180
   CoA + Octadecanoyl-ACP (n-C18:0ACP) ⇌ acyl carrier protein + Stearoyl-CoA (n-C18:0CoA)  (cytosol)
   Genes: fabD [DQN58_RS04045]

12. tetradecanoyl-ACP[acyl-carrier-protein] transferase (TDCOATA), EC 2.3.1.180
   CoA + Myristoyl-ACP (n-C14:0ACP) ⇌ acyl carrier protein + Tetradecanoyl-CoA (n-C14:0CoA)  (cytosol)
   Genes: fabD [DQN58_RS04045]

13. myristoyl-1-acylglycerol-3-phosphate O-acyltransferase (ACOAAGPAT140), EC 2.3.1.51
   1-tetradecanoyl-sn-glycerol 3-phosphate + Tetradecanoyl-CoA (n-C14:0CoA) → CoA + 1,2-ditetradecanoyl-sn-glycerol 3-phosphate  (cytosol)
   Genes: DQN58_RS00180 or DQN58_RS03915

14. CDP-diacylglycerol synthetase (n-C14:0) (DASYN140), EC 2.7.7.41
   CTP + H+ + 1,2-ditetradecanoyl-sn-glycerol 3-phosphate → CDP-1,2-ditetradecanoylglycerol + Diphosphate  (cytosol)
   Genes: DQN58_RS03920 or DQN58_RS03860

15. Phosphatidylglycerol synthase (n-C14:0) (PGSA140), EC 2.7.8.5
   CDP-1,2-ditetradecanoylglycerol + Glycerol 3-phosphate → CMP + H+ + Phosphatidylglycerophosphate (ditetradecanoyl, n-C14:0)  (cytosol)
   Genes: DQN58_RS03910 or pgsA [DQN58_RS06155]

16. phosphatidylglycerol phosphate phosphatase (n-C14:0) (PGPP140), EC 3.1.3.27
   H2O + Phosphatidylglycerophosphate (ditetradecanoyl, n-C14:0) → Phosphatidylglycerol (ditetradecanoyl, n-C14:0) + phosphate  (cytosol)
   Genes: DQN58_RS07675 or DQN58_RS06015

17. myristoyl-cardiolipin synthase (CLPNS140), EC 2.7.8.-
   2 Phosphatidylglycerol (ditetradecanoyl, n-C14:0) ⇌ cardiolipin (tetratetradecanoyl, n-C14:0) + Glycerol  (cytosol)
   Genes: cls [DQN58_RS06815]

18. palmitoyl-cardiolipin synthase (CLPNS160), EC 2.7.8.-
   2 Phosphatidylglycerol (dihexadecanoyl, n-C16:0) ⇌ cardiolipin (tetrahexadecanoyl, n-C16:0) + Glycerol  (cytosol)
   Genes: cls [DQN58_RS06815]

19. stearoyl-cardiolipin synthase (CLPNS180), EC 2.7.8.-
   2 Phosphatidylglycerol (dioctadecanoyl, n-C18:0) ⇌ cardiolipin (tetraoctadecanoyl, n-C18:0) + Glycerol  (cytosol)
   Genes: cls [DQN58_RS06815]

20. anteisopentadecanoyl-cardiolipin synthase (CLPNSAI15), EC 2.7.8.-
   2 Phosphatidylglycerol (12-methyl-tetradecanoyl, anteiso-C15) ⇌ cardiolipin (12-methyl-tetradecanoyl, anteiso-C15) + Glycerol  (cytosol)
   Genes: cls [DQN58_RS06815]

21. anteisoheptadecanoyl-cardiolipin synthase (CLPNSAI17), EC 2.7.8.-
   2 Phosphatidylglycerol (14-methyl-hexadecanoyl, anteiso-C17) ⇌ cardiolipin (14-methyl-hexadecanoyl, anteiso-C17) + Glycerol  (cytosol)
   Genes: cls [DQN58_RS06815]

22. isotetradecanoyl-cardiolipin synthase (CLPNSI14), EC 2.7.8.-
   2 Phosphatidylglycerol (12-methyltridecanoyl, iso-C14) ⇌ cardiolipin (12-methyl-tridecanoyl, iso-C14) + Glycerol  (cytosol)
   Genes: cls [DQN58_RS06815]

23. isopentadecanoyl-cardiolipin synthase (CLPNSI15), EC 2.7.8.-
   2 Phosphatidylglycerol (13-methyltetradecanoyl, iso-C15) ⇌ cardiolipin (13-methyl-tetradecanoyl, iso-C15) + Glycerol  (cytosol)
   Genes: cls [DQN58_RS06815]

24. isohexadecanoyl-cardiolipin synthase (CLPNSI16), EC 2.7.8.-
   2 Phosphatidylglycerol (14-methylpentadecanoyl, iso-C16) ⇌ cardiolipin (14-methyl-pentadecanoyl, iso-C16) + Glycerol  (cytosol)
   Genes: cls [DQN58_RS06815]

25. isoheptadecanoyl-cardiolipin synthase (CLPNSI17), EC 2.7.8.-
   2 Phosphatidylglycerol (15-methyl-hexadecanoyl, iso-C17) ⇌ cardiolipin (15-methyl-hexadecanoyl, iso-C17) + Glycerol  (cytosol)
   Genes: cls [DQN58_RS06815]

26. Glycerol Kinase (GLYK), EC 2.7.1.30
   ATP + Glycerol → ADP + Glycerol 3-phosphate + H+  (cytosol)
   Genes: glpK [DQN58_RS06665]

27. glycerol-3-phosphate acyltransferase (C12:0) (G3PAT120), EC 2.3.1.15
   Dodecanoyl-ACP (n-C12:0ACP) + Glycerol 3-phosphate → 1-acyl-sn-glycerol 3-phosphate(2-) + acyl carrier protein  (cytosol)
   Genes: plsB [DQN58_RS03755] or (plsX [DQN58_RS04035] and plsY [DQN58_RS04370])

28. 1-tetradecanoyl-sn-glycerol 3-phosphate O-acyltransferase (n-C12:0) (AGPAT120), EC 2.3.1.51
   1-acyl-sn-glycerol 3-phosphate(2-) + Dodecanoyl-ACP (n-C12:0ACP) → acyl carrier protein + 1,2-didodecanoyl-sn-glycerol 3-phosphate  (cytosol)
   Genes: DQN58_RS03915 or DQN58_RS00180

29. CDP-diacylglycerol synthetase (n-C12:0) (DASYN120), EC 2.7.7.41
   CTP + H+ + 1,2-didodecanoyl-sn-glycerol 3-phosphate → CDP-1,2-didodecanoylglycerol + Diphosphate  (cytosol)
   Genes: DQN58_RS03920 or DQN58_RS03860

30. Phosphatidylglycerol synthase (n-C12:0) (PGSA120), EC 2.7.8.5
   CDP-1,2-didodecanoylglycerol + Glycerol 3-phosphate → CMP + H+ + Phosphatidylglycerophosphate (didodecanoyl, n-C12:0)  (cytosol)
   Genes: pgsA [DQN58_RS06155] or DQN58_RS03910

31. phosphatidylglycerol phosphate phosphatase (n-C14:0) (PGPP120), EC 3.1.3.27
   H2O + Phosphatidylglycerophosphate (didodecanoyl, n-C12:0) → Phosphatidylglycerol (didodecanoyl, n-C12:0) + phosphate  (cytosol)
   Genes: DQN58_RS07675 or DQN58_RS06015

32. Phosphatidylserine syntase (n-C12:0) (PSSA120), EC 2.7.8.8
   CDP-1,2-didodecanoylglycerol + L-serine → CMP + H+ + phosphatidylserine (didodecanoyl, n-C12:0)  (cytosol)
   Genes: pssA [DQN58_RS03485]

33. Phosphatidylserine decarboxylase (n-C12:0) (PSD120), EC 4.1.1.65
   H+ + phosphatidylserine (didodecanoyl, n-C12:0) → CO2 + phosphatidylethanolamine (didodecanoyl, n-C12:0)  (cytosol)
   Genes: asd [DQN58_RS03995]

34. Lysophospholipase L1 (2-acylglycerophosphotidate, n-C12:0) (LPLIPAL1A120), EC 3.1.1.5
   1-acyl-sn-glycerol 3-phosphate(2-) + H2O → laurate + Glycerol 3-phosphate + H+  (cytosol)
   Genes: DQN58_RS03455

35. glycerol-3-phosphate acyltransferase (C14:0) (G3PAT140), EC 2.3.1.15
   Glycerol 3-phosphate + Myristoyl-ACP (n-C14:0ACP) → 1-tetradecanoyl-sn-glycerol 3-phosphate + acyl carrier protein  (cytosol)
   Genes: plsB [DQN58_RS03755] or (plsX [DQN58_RS04035] and plsY [DQN58_RS04370])

36. 1-tetradecanoyl-sn-glycerol 3-phosphate O-acyltransferase (n-C14:0) (AGPAT140), EC 2.3.1.51
   1-tetradecanoyl-sn-glycerol 3-phosphate + Myristoyl-ACP (n-C14:0ACP) → acyl carrier protein + 1,2-ditetradecanoyl-sn-glycerol 3-phosphate  (cytosol)
   Genes: DQN58_RS03915 or DQN58_RS00180

37. Lysophospholipase L1 (2-acylglycerophosphotidate, n-C14:0) (LPLIPAL1A140), EC 3.1.1.5
   1-tetradecanoyl-sn-glycerol 3-phosphate + H2O → Glycerol 3-phosphate + H+ + tetradecanoate (n-C14:0)  (cytosol)
   Genes: DQN58_RS03455

38. glycerol-3-phosphate acyltransferase (C14:1) (G3PAT141), EC 2.3.1.15
   Glycerol 3-phosphate + cis-tetradec-7-enoyl-[acyl-carrier protein] (n-C14:1) → 1-tetradec-7-enoyl-sn-glycerol 3-phosphate + acyl carrier protein  (cytosol)
   Genes: plsB [DQN58_RS03755] or (plsX [DQN58_RS04035] and plsY [DQN58_RS04370])

39. 1-tetradec-7-enoyl-sn-glycerol 3-phosphate O-acyltransferase (n-C14:1) (AGPAT141), EC 2.3.1.51
   1-tetradec-7-enoyl-sn-glycerol 3-phosphate + cis-tetradec-7-enoyl-[acyl-carrier protein] (n-C14:1) → acyl carrier protein + 1,2-ditetradec-7-enoyl-sn-glycerol 3-phosphate  (cytosol)
   Genes: DQN58_RS03915 or DQN58_RS00180

40. CDP-diacylglycerol synthetase (n-C14:1) (DASYN141), EC 2.7.7.41
   CTP + H+ + 1,2-ditetradec-7-enoyl-sn-glycerol 3-phosphate → CDP-1,2-ditetradec-7-enoylglycerol + Diphosphate  (cytosol)
   Genes: DQN58_RS03860 or DQN58_RS03920

41. Phosphatidylglycerol synthase (n-C14:1) (PGSA141), EC 2.7.8.5
   CDP-1,2-ditetradec-7-enoylglycerol + Glycerol 3-phosphate → CMP + H+ + Phosphatidylglycerophosphate (ditetradec-7-enoyl, n-C14:1)  (cytosol)
   Genes: DQN58_RS03910 or pgsA [DQN58_RS06155]

42. phosphatidylglycerol phosphate phosphatase (n-C14:1) (PGPP141), EC 3.1.3.27
   H2O + Phosphatidylglycerophosphate (ditetradec-7-enoyl, n-C14:1) → Phosphatidylglycerol (ditetradec-7-enoyl, n-C14:1) + phosphate  (cytosol)
   Genes: DQN58_RS07675 or DQN58_RS06015

43. Phosphatidylserine syntase (n-C14:1) (PSSA141), EC 2.7.8.8
   CDP-1,2-ditetradec-7-enoylglycerol + L-serine → CMP + H+ + phosphatidylserine (ditetradec-7-enoyl, n-C14:1)  (cytosol)
   Genes: pssA [DQN58_RS03485]

44. Phosphatidylserine decarboxylase (n-C14:1) (PSD141), EC 4.1.1.65
   H+ + phosphatidylserine (ditetradec-7-enoyl, n-C14:1) → CO2 + phosphatidylethanolamine (ditetradec-7-enoyl, n-C14:1)  (cytosol)
   Genes: asd [DQN58_RS03995]

45. Lysophospholipase L1 (2-acylglycerophosphotidate, n-C14:1) (LPLIPAL1A141), EC 3.1.1.5
   1-tetradec-7-enoyl-sn-glycerol 3-phosphate + H2O → Glycerol 3-phosphate + H+ + tetradecenoate (n-C14:1)  (cytosol)
   Genes: DQN58_RS03455

46. glycerol-3-phosphate acyltransferase (C16:0) (G3PAT160), EC 2.3.1.15
   Glycerol 3-phosphate + Palmitoyl-ACP (n-C16:0ACP) → 1-hexadecanoyl-sn-glycerol 3-phosphate + acyl carrier protein  (cytosol)
   Genes: plsB [DQN58_RS03755] or (plsX [DQN58_RS04035] and plsY [DQN58_RS04370])

47. palmitoyl-1-acylglycerol-3-phosphate O-acyltransferase (ACOAAGPAT160), EC 2.3.1.51
   1-hexadecanoyl-sn-glycerol 3-phosphate + Palmitoyl-CoA (n-C16:0CoA) → CoA + 1,2-dihexadecanoyl-sn-glycerol 3-phosphate  (cytosol)
   Genes: DQN58_RS03915 or DQN58_RS00180

48. CDP-diacylglycerol synthetase (n-C16:0) (DASYN160), EC 2.7.7.41
   CTP + H+ + 1,2-dihexadecanoyl-sn-glycerol 3-phosphate → CDP-1,2-dihexadecanoylglycerol + Diphosphate  (cytosol)
   Genes: DQN58_RS03860 or DQN58_RS03920

49. Phosphatidylglycerol synthase (n-C16:0) (PGSA160), EC 2.7.8.5
   CDP-1,2-dihexadecanoylglycerol + Glycerol 3-phosphate → CMP + H+ + Phosphatidylglycerophosphate (dihexadecanoyl, n-C16:0)  (cytosol)
   Genes: pgsA [DQN58_RS06155] or DQN58_RS03910

50. phosphatidylglycerol phosphate phosphatase (n-C16:0) (PGPP160), EC 3.1.3.27
   H2O + Phosphatidylglycerophosphate (dihexadecanoyl, n-C16:0) → Phosphatidylglycerol (dihexadecanoyl, n-C16:0) + phosphate  (cytosol)
   Genes: DQN58_RS07675 or DQN58_RS06015

51. Phosphatidylserine syntase (n-C16:0) (PSSA160), EC 2.7.8.8
   CDP-1,2-dihexadecanoylglycerol + L-serine → CMP + H+ + phosphatidylserine (dihexadecanoyl, n-C16:0)  (cytosol)
   Genes: pssA [DQN58_RS03485]

52. Phosphatidylserine decarboxylase (n-C16:0) (PSD160), EC 4.1.1.65
   H+ + phosphatidylserine (dihexadecanoyl, n-C16:0) → CO2 + phosphatidylethanolamine (dihexadecanoyl, n-C16:0)  (cytosol)
   Genes: asd [DQN58_RS03995]

53. 1-hexadecanoyl-sn-glycerol 3-phosphate O-acyltransferase (n-C16:0) (AGPAT160), EC 2.3.1.51
   1-hexadecanoyl-sn-glycerol 3-phosphate + Palmitoyl-ACP (n-C16:0ACP) → acyl carrier protein + 1,2-dihexadecanoyl-sn-glycerol 3-phosphate  (cytosol)
   Genes: DQN58_RS00180 or DQN58_RS03915

54. Lysophospholipase L1 (2-acylglycerophosphotidate, n-C16:0) (LPLIPAL1A160), EC 3.1.1.5
   1-hexadecanoyl-sn-glycerol 3-phosphate + H2O → Glycerol 3-phosphate + H+ + Hexadecanoate (n-C16:0)  (cytosol)
   Genes: DQN58_RS03455

55. glycerol-3-phosphate acyltransferase (C16:1) (G3PAT161), EC 2.3.1.15
   Glycerol 3-phosphate + cis-hexadec-9-enoyl-[acyl-carrier protein] (n-C16:1) → 1-hexadec-9-enoyl-sn-glycerol 3-phosphate + acyl carrier protein  (cytosol)
   Genes: plsB [DQN58_RS03755] or (plsY [DQN58_RS04370] and plsX [DQN58_RS04035])

56. 1-hexadec-7-enoyl-sn-glycerol 3-phosphate O-acyltransferase (n-C16:1) (AGPAT161), EC 2.3.1.51
   1-hexadec-9-enoyl-sn-glycerol 3-phosphate + cis-hexadec-9-enoyl-[acyl-carrier protein] (n-C16:1) → acyl carrier protein + 1,2-dihexadec-9-enoyl-sn-glycerol 3-phosphate  (cytosol)
   Genes: DQN58_RS03915 or DQN58_RS00180

57. CDP-diacylglycerol synthetase (n-C16:1) (DASYN161), EC 2.7.7.41
   CTP + H+ + 1,2-dihexadec-9-enoyl-sn-glycerol 3-phosphate → CDP-1,2-dihexadec-9-enoylglycerol + Diphosphate  (cytosol)
   Genes: DQN58_RS03860 or DQN58_RS03920

58. Phosphatidylglycerol synthase (n-C16:1) (PGSA161), EC 2.7.8.5
   CDP-1,2-dihexadec-9-enoylglycerol + Glycerol 3-phosphate → CMP + H+ + Phosphatidylglycerophosphate (dihexadec-9-enoyl, n-C16:1)  (cytosol)
   Genes: DQN58_RS03910 or pgsA [DQN58_RS06155]

59. phosphatidylglycerol phosphate phosphatase (n-C16:1) (PGPP161), EC 3.1.3.27
   H2O + Phosphatidylglycerophosphate (dihexadec-9-enoyl, n-C16:1) → Phosphatidylglycerol (dihexadec-9-enoyl, n-C16:1) + phosphate  (cytosol)
   Genes: DQN58_RS07675 or DQN58_RS06015

60. Phosphatidylserine syntase (n-C16:1) (PSSA161), EC 2.7.8.8
   CDP-1,2-dihexadec-9-enoylglycerol + L-serine → CMP + H+ + phosphatidylserine (dihexadec-9-enoyl, n-C16:1)  (cytosol)
   Genes: pssA [DQN58_RS03485]

61. Phosphatidylserine decarboxylase (n-C16:1) (PSD161), EC 4.1.1.65
   H+ + phosphatidylserine (dihexadec-9-enoyl, n-C16:1) → CO2 + phosphatidylethanolamine (dihexadec-9enoyl, n-C16:1)  (cytosol)
   Genes: asd [DQN58_RS03995]

62. Lysophospholipase L1 (2-acylglycerophosphotidate, n-C16:1) (LPLIPAL1A161), EC 3.1.1.5
   1-hexadec-9-enoyl-sn-glycerol 3-phosphate + H2O → Glycerol 3-phosphate + H+ + Hexadecenoate (n-C16:1)  (cytosol)
   Genes: DQN58_RS03455

63. glycerol-3-phosphate acyltransferase (C18:0) (G3PAT180), EC 2.3.1.15
   Glycerol 3-phosphate + Octadecanoyl-ACP (n-C18:0ACP) → 1-octadecanoyl-sn-glycerol 3-phosphate + acyl carrier protein  (cytosol)
   Genes: plsB [DQN58_RS03755] or (plsX [DQN58_RS04035] and plsY [DQN58_RS04370])

64. stearoyl-1-acylglycerol-3-phosphate O-acyltransferase (ACOAAGPAT180), EC 2.3.1.51
   1-octadecanoyl-sn-glycerol 3-phosphate + Stearoyl-CoA (n-C18:0CoA) → CoA + 1,2-dioctadecanoyl-sn-glycerol 3-phosphate  (cytosol)
   Genes: DQN58_RS00180 or DQN58_RS03915

65. CDP-diacylglycerol synthetase (n-C18:0) (DASYN180), EC 2.7.7.41
   CTP + H+ + 1,2-dioctadecanoyl-sn-glycerol 3-phosphate → CDP-1,2-dioctadecanoylglycerol + Diphosphate  (cytosol)
   Genes: DQN58_RS03860 or DQN58_RS03920

66. Phosphatidylglycerol synthase (n-C18:0) (PGSA180), EC 2.7.8.5
   CDP-1,2-dioctadecanoylglycerol + Glycerol 3-phosphate → CMP + H+ + Phosphatidylglycerophosphate (dioctadecanoyl, n-C18:0)  (cytosol)
   Genes: pgsA [DQN58_RS06155] or DQN58_RS03910

67. phosphatidylglycerol phosphate phosphatase (n-C18:0) (PGPP180), EC 3.1.3.27
   H2O + Phosphatidylglycerophosphate (dioctadecanoyl, n-C18:0) → Phosphatidylglycerol (dioctadecanoyl, n-C18:0) + phosphate  (cytosol)
   Genes: DQN58_RS07675 or DQN58_RS06015

68. Phosphatidylserine syntase (n-C18:0) (PSSA180), EC 2.7.8.8
   CDP-1,2-dioctadecanoylglycerol + L-serine → CMP + H+ + phosphatidylserine (dioctadecanoyl, n-C18:0)  (cytosol)
   Genes: pssA [DQN58_RS03485]

69. Phosphatidylserine decarboxylase (n-C18:0) (PSD180), EC 4.1.1.65
   H+ + phosphatidylserine (dioctadecanoyl, n-C18:0) → CO2 + phosphatidylethanolamine (dioctadecanoyl, n-C18:0)  (cytosol)
   Genes: asd [DQN58_RS03995]

70. 1-octadecanoyl-sn-glycerol 3-phosphate O-acyltransferase (n-C18:0) (AGPAT180), EC 2.3.1.51
   1-octadecanoyl-sn-glycerol 3-phosphate + Octadecanoyl-ACP (n-C18:0ACP) → acyl carrier protein + 1,2-dioctadecanoyl-sn-glycerol 3-phosphate  (cytosol)
   Genes: DQN58_RS00180 or DQN58_RS03915

71. Lysophospholipase L1 (2-acylglycerophosphotidate, n-C18:0) (LPLIPAL1A180), EC 3.1.1.5
   1-octadecanoyl-sn-glycerol 3-phosphate + H2O → Glycerol 3-phosphate + H+ + octadecanoate (n-C18:0)  (cytosol)
   Genes: DQN58_RS03455

72. glycerol-3-phosphate acyltransferase (C18:1) (G3PAT181), EC 2.3.1.15
   Glycerol 3-phosphate + cis-octadec-11-enoyl-[acyl-carrier protein] (n-C18:1) → 1-octadec-11-enoyl-sn-glycerol 3-phosphate + acyl carrier protein  (cytosol)
   Genes: plsB [DQN58_RS03755] or (plsY [DQN58_RS04370] and plsX [DQN58_RS04035])

73. 1-octadec-7-enoyl-sn-glycerol 3-phosphate O-acyltransferase (n-C18:1) (AGPAT181), EC 2.3.1.51
   1-octadec-11-enoyl-sn-glycerol 3-phosphate + cis-octadec-11-enoyl-[acyl-carrier protein] (n-C18:1) → acyl carrier protein + 1,2-dioctadec-11-enoyl-sn-glycerol 3-phosphate  (cytosol)
   Genes: DQN58_RS00180 or DQN58_RS03915

74. CDP-diacylglycerol synthetase (n-C18:1) (DASYN181), EC 2.7.7.41
   CTP + H+ + 1,2-dioctadec-11-enoyl-sn-glycerol 3-phosphate → CDP-1,2-dioctadec-11-enoylglycerol + Diphosphate  (cytosol)
   Genes: DQN58_RS03920 or DQN58_RS03860

75. Phosphatidylglycerol synthase (n-C18:1) (PGSA181), EC 2.7.8.5
   CDP-1,2-dioctadec-11-enoylglycerol + Glycerol 3-phosphate → CMP + H+ + Phosphatidylglycerophosphate (dioctadec-11-enoyl, n-C18:1)  (cytosol)
   Genes: pgsA [DQN58_RS06155] or DQN58_RS03910

76. phosphatidylglycerol phosphate phosphatase (n-C18:1) (PGPP181), EC 3.1.3.27
   H2O + Phosphatidylglycerophosphate (dioctadec-11-enoyl, n-C18:1) → Phosphatidylglycerol (dioctadec-11-enoyl, n-C18:1) + phosphate  (cytosol)
   Genes: DQN58_RS07675 or DQN58_RS06015

77. Phosphatidylserine syntase (n-C18:1) (PSSA181), EC 2.7.8.8
   CDP-1,2-dioctadec-11-enoylglycerol + L-serine → CMP + H+ + phosphatidylserine (dioctadec-11-enoyl, n-C18:1)  (cytosol)
   Genes: pssA [DQN58_RS03485]

78. Phosphatidylserine decarboxylase (n-C18:1) (PSD181), EC 4.1.1.65
   H+ + phosphatidylserine (dioctadec-11-enoyl, n-C18:1) → CO2 + phosphatidylethanolamine (dioctadec-11-enoyl, n-C18:1)  (cytosol)
   Genes: asd [DQN58_RS03995]

79. Lysophospholipase L1 (2-acylglycerophosphotidate, n-C18:1) (LPLIPAL1A181), EC 3.1.1.5
   1-octadec-11-enoyl-sn-glycerol 3-phosphate + H2O → Glycerol 3-phosphate + H+ + octadecenoate (n-C18:1)  (cytosol)
   Genes: DQN58_RS03455

80. anteisopentadecanoyl-glycerol-3-phosphate O-acyltransferase (G3PATAI15), EC 2.3.1.15
   fa4coa,Anteiso-C15:0 CoA Anteisopentadecanoyl-CoA + Glycerol 3-phosphate + H+ → 1-anteisopentadecanoyl-sn-glycerol 3-phosphate (12-methyl-tetradecanoyl, anteiso-C15) + CoA  (cytosol)
   Genes: plsB [DQN58_RS03755] or (plsY [DQN58_RS04370] and plsX [DQN58_RS04035])

81. anteisopentadecanoyl-1-acylglycerol-3-phosphate O-acyltransferase (ACOAAGPATAI15), EC 2.3.1.51
   1-anteisopentadecanoyl-sn-glycerol 3-phosphate (12-methyl-tetradecanoyl, anteiso-C15) + fa4coa,Anteiso-C15:0 CoA Anteisopentadecanoyl-CoA → CoA + H+ + 1,2-dianteisopentadecanoyl-sn-glycerol 3-phosphate (12-methyl-tetradecanoyl, anteiso-C15)  (cytosol)
   Genes: DQN58_RS00180 or DQN58_RS03915

82. anteisopentadecanoyl-phosphatidate cytidylyltransferase (DASYNAI15), EC 2.7.7.41
   CTP + H+ + 1,2-dianteisopentadecanoyl-sn-glycerol 3-phosphate (12-methyl-tetradecanoyl, anteiso-C15) → CDP-1,2-dianteisopentadecanoylglycerol (12-methyl-tetradecanoyl, anteiso-C15) + Diphosphate  (cytosol)
   Genes: DQN58_RS03860 or DQN58_RS03920

83. anteisopentadecanoyl-CDPdiacylglycerolsn-glycerol-3-phosphate 3-phosphatidyltransferase (PGSAAI15), EC 2.7.8.5
   CDP-1,2-dianteisopentadecanoylglycerol (12-methyl-tetradecanoyl, anteiso-C15) + Glycerol 3-phosphate → CMP + H+ + Phosphatidylglycerophosphate (12-methyl-tetradecanoyl, anteiso-C15)  (cytosol)
   Genes: pgsA [DQN58_RS06155] or DQN58_RS03910

84. anteisopentadecanoyl-Phosphatidylglycerophosphate phosphohydrolase (PGPPAI15), EC 3.1.3.27
   H2O + Phosphatidylglycerophosphate (12-methyl-tetradecanoyl, anteiso-C15) → Phosphatidylglycerol (12-methyl-tetradecanoyl, anteiso-C15) + phosphate  (cytosol)
   Genes: DQN58_RS07675 or DQN58_RS06015

85. anteisopentadecanoyl-CDPdiacylglycerol-serine O-phosphatidyltransferase (PSSAAI15), EC 2.7.8.8
   CDP-1,2-dianteisopentadecanoylglycerol (12-methyl-tetradecanoyl, anteiso-C15) + L-serine → CMP + H+ + Phosphatidylserine (12-methyl-tetradecanoyl, anteiso-C15)  (cytosol)
   Genes: pssA [DQN58_RS03485]

86. anteisopentadecanoyl-phosphatidylserine decarboxylase (PSDAI15), EC 4.1.1.65
   H+ + Phosphatidylserine (12-methyl-tetradecanoyl, anteiso-C15) → CO2 + Phosphatidylethanolamine (12-methyl-tetradecanoyl, anteiso-C15)  (cytosol)
   Genes: asd [DQN58_RS03995]

87. anteisoheptadecanoyl-glycerol-3-phosphate O-acyltransferase (G3PATAI17), EC 2.3.1.15
   fa12coa,Anteiso-C17:0 CoA Anteisoheptadecanoyl-CoA + Glycerol 3-phosphate → 1-anteisoheptadecanoyl-sn-glycerol 3-phosphate (14-methyl-hexadecanoyl, anteiso-C17) + CoA  (cytosol)
   Genes: plsB [DQN58_RS03755] or (plsX [DQN58_RS04035] and plsY [DQN58_RS04370])

88. anteisoheptadecanoyl-1-acylglycerol-3-phosphate O-acyltransferase (ACOAAGPATAI17), EC 2.3.1.51
   1-anteisoheptadecanoyl-sn-glycerol 3-phosphate (14-methyl-hexadecanoyl, anteiso-C17) + fa12coa,Anteiso-C17:0 CoA Anteisoheptadecanoyl-CoA → CoA + 1,2-dianteisoheptadecanoyl-sn-glycerol 3-phosphate (14-methyl-hexadecanoyl, anteiso-C17)  (cytosol)
   Genes: DQN58_RS00180 or DQN58_RS03915

89. anteisoheptadecanoyl-phosphatidate cytidylyltransferase (DASYNAI17), EC 2.7.7.41
   CTP + H+ + 1,2-dianteisoheptadecanoyl-sn-glycerol 3-phosphate (14-methyl-hexadecanoyl, anteiso-C17) → CDP-1,2-dianteisoheptadecanoylglycerol (14-methyl-hexadecanoyl, anteiso-C17) + Diphosphate  (cytosol)
   Genes: DQN58_RS03920 or DQN58_RS03860

90. anteisoheptadecanoyl-CDPdiacylglycerolsn-glycerol-3-phosphate 3-phosphatidyltransferase (PGSAAI17), EC 2.7.8.5
   CDP-1,2-dianteisoheptadecanoylglycerol (14-methyl-hexadecanoyl, anteiso-C17) + Glycerol 3-phosphate → CMP + H+ + Phosphatidylglycerophosphate (14-methyl-hexadecanoyl, anteiso-C17)  (cytosol)
   Genes: pgsA [DQN58_RS06155] or DQN58_RS03910